AGORA2 Acinetobacter baumannii AB5711: Unassigned
Organism: Acinetobacter baumannii AB5711
5 reactions and 4 genes.

1. Propanoate:CoA ligase (AMP-forming) irreversible
   ATP + H+ + Propionate => Propinol adenylate + Diphosphate  (cytosol)
   Genes: H021_RS0102990

2. Propinol Adenylate:Coa Ligase (AMP-Forming) Ec:6.2.1.17 Ec:6.2.1.1
   Propinol adenylate + CoA <=> AMP + H+ + Propanoyl-CoA  (cytosol)
   Genes: H021_RS0102990

3. ATP:(R)-Glycerate 3-Phosphotransferase Ec:2.7.1.31
   ATP + D-glycerate => 3-Phospho-D-glycerate + ADP + H+  (cytosol)
   Genes: H021_RS0110185

4. Isocitrate:NADP+ Oxidoreductase (Decarboxylating) Ec:1.1.1.42
   Isocitrate + NADP+ <=> oxalatosuccinate(3-) + H+ + NADPH  (cytosol)
   Genes: H021_RS0110825 or H021_RS0110835

5. Oxalosuccinate:NADP+ Oxidoreductase (Decarboxylating) Ec:1.1.1.42
   oxalatosuccinate(3-) + H+ => 2-Oxoglutarate + CO2  (cytosol)
   Genes: H021_RS0110835 or H021_RS0110825

Genes: H021_RS0110835, H021_RS0110825, H021_RS0102990, H021_RS0110185